# beta-Lactam resistance - Amedibacterium intestinale 9CBEGH2
KEGG pathway absi01501
Organism: Amedibacterium intestinale 9CBEGH2 (Prokaryotes > Bacteria > other Bacillota > Amedibacterium)
The steps and any description are KEGG's general ones. This genome's genes are matched to them by orthology.
Class: Human Diseases > Drug resistance: antimicrobial

The beta-lactam antibiotics are the most widely used group of antibiotics, which exert their effect by interfering with the structural crosslinking of peptidoglycans in bacterial cell walls. Over the past decades, a rapid increase in the number of beta-lactam-resistant clinical isolates is observed. Bacterial resistance to beta-lactam antibiotics can be achieved by any of the following strategies: producing inactivating enzymes called beta-lactamases, altering the beta-lactam targets of penicillin-binding proteins (PBPs), reducing transport of beta-lactams into the periplasmic space via changes in porins, and using the mechanisms for exclusion of beta-lactams by way of efflux pumps. Resistance may result from intrinsic properties of organisms, through gene mutations, and through plasmid- and transposon-specified genes.

Interactions and regulation (reference wiring, genes placed by orthology):
  beta-Lactam antibiotics inhibits A9CBEGH2_09230 [mrcA].
  beta-Lactam antibiotics indirectly activates oppA group (oppA, oppB, oppF, A9CBEGH2_17040 [oppC], A9CBEGH2_17050 [oppD]).

Genes:
  oppA (A9CBEGH2_17020): peptide ABC transporter substrate-binding protein [K15580]
  oppB (A9CBEGH2_17030): peptide ABC transporter permease [K15581]
  A9CBEGH2_17040: peptide ABC transporter permease [K15582]
  A9CBEGH2_17050: ABC transporter ATP-binding protein [K15583]
  oppF (A9CBEGH2_17060): oligopeptide transport ATP-binding protein OppF [K10823]
  A9CBEGH2_09230: hypothetical protein [K05366; EC 2.4.99.28, 3.4.16.4]
